Alternate Carbon Metabolism in an organism or community that the file does not name
Subsystem of bin1.mdl (vicru93/Community-scale-metabolic-modelling-in-AD), a genome-scale metabolic model of an organism or community that the file does not name. It holds 5 reactions and 12 genes.
The model file names no subsystems; reactions are grouped by the subsystem or pathway that their identifiers have in BiGG, VMH, KEGG or MetaCyc, so a group may be only a fragment of its pathway.

- Acetyl-CoA + Maltose → CoA + Acetyl-maltose in the cytosol. Acetyl-CoA:maltose O-acetyltransferase (EC 2.3.1.79), encoded by bin1_IDBA_re-assembly_contigs.fa_assembly.RAST.CDS.1696_mRNA and bin1_IDBA_re-assembly_contigs.fa_assembly.RAST.CDS.1696.
- ATP + D-Fructose → ADP + H+ + D-fructose-6-phosphate in the cytosol. ATP:D-fructose 6-phosphotransferase (EC 2.7.1.1, 2.7.1.4), encoded by bin1_IDBA_re-assembly_contigs.fa_assembly.RAST.CDS.1392 and bin1_IDBA_re-assembly_contigs.fa_assembly.RAST.CDS.1082 and bin1_IDBA_re-assembly_contigs.fa_assembly.RAST.CDS.1392_mRNA and bin1_IDBA_re-assembly_contigs.fa_assembly.RAST.CDS.1082_mRNA.
- Phosphate + Maltohexaose ⇌ Glucose-1-phosphate + Maltopentaose in the cytosol. Maltodextrin phosphorylase (maltohexaose), encoded by bin1_IDBA_re-assembly_contigs.fa_assembly.RAST.CDS.1461_mRNA and bin1_IDBA_re-assembly_contigs.fa_assembly.RAST.CDS.1461 and bin1_IDBA_re-assembly_contigs.fa_assembly.RAST.CDS.1016_mRNA and bin1_IDBA_re-assembly_contigs.fa_assembly.RAST.CDS.1016.
- Phosphate + Maltopentaose ⇌ Glucose-1-phosphate + Maltotetraose in the cytosol. Maltodextrin phosphorylase (maltopentaose), encoded by bin1_IDBA_re-assembly_contigs.fa_assembly.RAST.CDS.1461_mRNA and bin1_IDBA_re-assembly_contigs.fa_assembly.RAST.CDS.1461 and bin1_IDBA_re-assembly_contigs.fa_assembly.RAST.CDS.1016_mRNA and bin1_IDBA_re-assembly_contigs.fa_assembly.RAST.CDS.1016.
- Maltose + Maltohexaose ⇌ D-Glucose + Maltoheptaose in the cytosol. Amylomaltase (maltohexaose) (EC 2.4.1.25), encoded by bin1_IDBA_re-assembly_contigs.fa_assembly.RAST.CDS.1259_mRNA and bin1_IDBA_re-assembly_contigs.fa_assembly.RAST.CDS.1259.